Drug metabolism in Escherichia coli NC101 (part 2 of 2)
Subsystem of AGORA2 Escherichia coli NC101, a genome-scale metabolic model of Escherichia coli NC101, version 2.01. It holds 185 reactions and 4 genes.

95. M2 Glucuronide beta-glucuronidase (GMFL_MII_GLC_GLCAASE)
   M2 Glucuronide + Water => D-glucuronate + Gemfibrozil M2 (Benzyl Alcohol Metabolite) + proton  (cytosol)
   Genes: 753642.3.1544_56.peg

96. M1 Glucuronide beta-glucuronidase (GMFL_MI_GLC_GLCAASE)
   M1 Glucuronide + Water => D-glucuronate + Gemfibrozil M1 (4-Ring Hydroxylated Metabolite) + proton  (cytosol)
   Genes: 753642.3.1544_56.peg

97. glucuronide-thiomethyl-acetaminophen conjugate beta-glucuronidase (GTACMP_GLCAASE)
   glucuronide-thiomethyl-acetaminophen conjugate + Water => D-glucuronate + thiomethyl-conjugate-acetaminophen  (cytosol)
   Genes: 753642.3.1544_56.peg

98. H+/K+ Gastric/Non-Gastric P-ATPase And ABC ATPase, periplasmatic (HKtpp), EC 3.6.3.10, 3.6.3.12
   ATP [cytosol] + Water [cytosol] + potassium [periplasm] => ADP [cytosol] + proton [periplasm] + potassium [cytosol] + hydrogenphosphate [cytosol]

99. Hesperetin 3 7-Diglucuronide beta-glucuronidase (HST_37_DIGLC_GLCAASE)
   Water + Hesperetin 3,7-Diglucuronide => D-glucuronate + Hesperetin 7-O-Glucuronide (Aglycone Of Hesperidin)  (cytosol)
   Genes: 753642.3.1544_56.peg

100. Hesperetin 7-O-Glucuronide (Aglycone Of Hesperidin) beta-glucuronidase (HST_7_GLC_GLCAASE)
   Water + Hesperetin 7-O-Glucuronide (Aglycone Of Hesperidin) => D-glucuronate + Hesperetin  (cytosol)
   Genes: 753642.3.1544_56.peg

101. Hesperetin 3 7-Diglucuronide beta-glucuronidase (HST_37_DIGLC_GLCAASE2)
   Water + Hesperetin 3,7-Diglucuronide => D-glucuronate + Hesperetin 3-O-Glucuronide (Aglycone Of Hesperidin)  (cytosol)
   Genes: 753642.3.1544_56.peg

102. Hesperetin 3-O-Glucuronide (Aglycone Of Hesperidin) beta-glucuronidase (HST_3_GLC_GLCAASE)
   Water + Hesperetin 3-O-Glucuronide (Aglycone Of Hesperidin) => D-glucuronate + Hesperetin  (cytosol)
   Genes: 753642.3.1544_56.peg

103. Hesperetin 3-O-Glucuronide 7-Sulfate beta-glucuronidase (HST_3GLC_7S_GLCAASE)
   Water + Hesperetin 3-O-Glucuronide 7-Sulfate => D-glucuronate + proton + Hesperetin 7-O-Sulfate  (cytosol)
   Genes: 753642.3.1544_56.peg

104. Hesperetin 7-O-Glucuronide 3-Sulfate beta-glucuronidase (HST_7GLC_3S_GLCAASE)
   Water + Hesperetin 7-O-Glucuronide 3-Sulfate => D-glucuronate + proton + Hesperetin 3-O-Sulfate  (cytosol)
   Genes: 753642.3.1544_56.peg

105. ibuprofen acyl glucuronide beta-glucuronidase (IBUPGLUC_GLCAASE)
   Water + ibuprofen acyl glucuronide => D-glucuronate + proton + ibuprofen-S  (cytosol)
   Genes: 753642.3.1544_56.peg

106. Indomethacin Glucuronide beta-glucuronidase (IMN_GLC_GLCAASE)
   Water + Indomethacin Glucuronide => D-glucuronate + proton + Indomethacin  (cytosol)
   Genes: 753642.3.1544_56.peg

107. Indanyl Glucuronide M1 beta-glucuronidase (INV_M1_GLCAASE)
   Water + Indanyl Glucuronide M1 => D-glucuronate + proton + Indinavir  (cytosol)
   Genes: 753642.3.1544_56.peg

108. 5-aminosalicylic acid acetylation (ISNZDAc)
   Acetyl-CoA + Isoniazid <=> N-Acetylisoniazid + Coenzyme A  (cytosol)
   Genes: 753642.3.1688_48.peg

109. Isosorbide 5-Mononitrate 2-Beta-D-Glucuronide beta-glucuronidase (ISOSORBIDE_5MN_GLC_GLCAASE)
   Water + Isosorbide 5-Mononitrate 2-Beta-D-Glucuronide => D-glucuronate + Isosorbide 5-Mononitrate  (cytosol)
   Genes: 753642.3.1544_56.peg

110. Ketoprofen Glucuronide beta-glucuronidase (KPROFEN_GLC_GLCAASE)
   Water + Ketoprofen Glucuronide => D-glucuronate + proton + Ketoprofen (2-(3-Benzoylphenyl)Propionic Acid)  (cytosol)
   Genes: 753642.3.1544_56.peg

111. Losartan-N1-glucuronide beta-glucuronidase (LSTN1GLUC_GLCAASE)
   Water + Losartan-N1-glucuronide => D-glucuronate + proton + Losartan  (cytosol)
   Genes: 753642.3.1544_56.peg

112. Losartan-M4 (glucuronide derivative) beta-glucuronidase (LSTNM4_GLCAASE)
   Water + Losartan-M4 (glucuronide derivative) => D-glucuronate + proton + Losartan-E3174/ losartan-M6  (cytosol)
   Genes: 753642.3.1544_56.peg

113. Losartan-N2-glucuronide / Losartan-M7 beta-glucuronidase (LSTNM7_GLCAASE)
   Water + Losartan-N2-glucuronide / Losartan-M7 => D-glucuronate + proton + Losartan  (cytosol)
   Genes: 753642.3.1544_56.peg

114. Midazolam-glucuronide beta-glucuronidase (MDZGLC_GLCAASE)
   Water + Midazolam-Glucuronide => D-glucuronate + proton + Midazolam  (cytosol)
   Genes: 753642.3.1544_56.peg

115. Midazolam Glucuronide beta-glucuronidase (MDZ_GLC_GLCAASE)
   Water + Midazolam Glucuronide => D-glucuronate + Midazolam  (cytosol)
   Genes: 753642.3.1544_56.peg

116. Misonidazole Glucuronide beta-glucuronidase (MISO_GLC_GLCAASE)
   Water + Misonidazole Glucuronide => D-glucuronate + Misonidazole  (cytosol)
   Genes: 753642.3.1544_56.peg

117. Morphine 3-Glucuronide beta-glucuronidase (MRPHN_3GLC_GLCAASE)
   Water + Morphine 3-Glucuronide => D-glucuronate + proton + Morphine  (cytosol)
   Genes: 753642.3.1544_56.peg

118. Morphine 6-Glucuronide beta-glucuronidase (MRPHN_6GLC_GLCAASE)
   Water + Morphine 6-Glucuronide => D-glucuronate + proton + Morphine  (cytosol)
   Genes: 753642.3.1544_56.peg

119. Metronidazole Beta-D-Glucuronide beta-glucuronidase (MTZ_GLC_GLCAASE)
   Water + Metronidazole Beta-D-Glucuronide => D-glucuronate + Metronidazole  (cytosol)
   Genes: 753642.3.1544_56.peg

120. Nisoldipine (M5) Glucuronide beta-glucuronidase (NSLDP_M5_GLC_GLCAASE)
   Water + Nisoldipine (M5) Glucuronide => D-glucuronate + proton + Nisoldipine (M5)  (cytosol)
   Genes: 753642.3.1544_56.peg

121. Norverapamil Glucuronide beta-glucuronidase (NVERP_GLC_GLCAASE)
   Water + proton + Norverapamil Glucuronide => D-glucuronate + Norverapamil  (cytosol)
   Genes: 753642.3.1544_56.peg

122. beta-glucuronidase reaction product export Norverapamil, periplasmatic (NVERPtepp)
   Norverapamil [cytosol] => Norverapamil [periplasm]

123. Nitrazepam Microbiota nitroreduction, periplasmatic (NZP_NRepp)
   3 proton [periplasm] + 3 Nicotinamide adenine dinucleotide phosphate - reduced [cytosol] + Nitrazepam, Benzalin, Neozepam [periplasm] <=> 7-Amino Nitrozepam [periplasm] + 2 Water [periplasm] + 3 Nicotinamide adenine dinucleotide phosphate [cytosol]

124. N-Hydroxylated Phenacetin Glucuronide beta-glucuronidase (N_OH_PHTN_GLC_GLCAASE)
   N-Hydroxylated Phenacetin Glucuronide + Water => N-Hydroxylated Phenacetin + D-glucuronate  (cytosol)
   Genes: 753642.3.1544_56.peg

125. O-Desmethylepigalantamine Glucuronide beta-glucuronidase (ODSM_EGLTMN_GLC_GLCAASE)
   Water + O-Desmethylepigalantamine Glucuronide => D-glucuronate + O-Desmethylepigalantamine  (cytosol)
   Genes: 753642.3.1544_56.peg

126. O-Desmethylgalantamine Glucuronide beta-glucuronidase (ODSM_GLTMN_GLC_GLCAASE)
   Water + O-Desmethylgalantamine Glucuronide => D-glucuronate + O-Desmethylgalantamine  (cytosol)
   Genes: 753642.3.1544_56.peg

127. Etravarine Monohydroxylated Glucuronide (M7) beta-glucuronidase (OH_ETR_GLC_GLCAASE)
   Water + Etravarine Monohydroxylated Glucuronide (M7) => D-glucuronate + proton + Etravarine Monohydroxylated (M1, M2, M3)  (cytosol)
   Genes: 753642.3.1544_56.peg

128. Phenobarbital O-Glucuronide beta-glucuronidase (OH_PBL_GLC_GLCAASE)
   Water + Phenobarbital O-Glucuronide => D-glucuronate + P-Hydroxyphenobarbital  (cytosol)
   Genes: 753642.3.1544_56.peg

129. 3-(3-Hydroxyphenyl)Propionate Glucuronide beta-glucuronidase (PHPPA_GLC_GLCAASE)
   Water + 3-(3-Hydroxyphenyl)Propionate Glucuronide => D-glucuronate + p-hydroxyphenylpropionic acid  (cytosol)
   Genes: 753642.3.1544_56.peg

130. Phenacetin Glucuronide beta-glucuronidase (PHTN_GLC_GLCAASE)
   Water + Phenacetin Glucuronide => N-Hydroxylated Phenacetin + D-glucuronate  (cytosol)
   Genes: 753642.3.1544_56.peg

131. Probenecid Acyl Beta-D-Glucuronide beta-glucuronidase (PROB_GLC_GLCAASE)
   Water + Probenecid Acyl Beta-D-Glucuronide => D-glucuronate + proton + Probenecid  (cytosol)
   Genes: 753642.3.1544_56.peg

132. Prontosil Glucuronide beta-glucuronidase (PRONT_GLC_GLCAASE)
   Water + Prontosil Glucuronide => D-glucuronate + Prontosil  (cytosol)
   Genes: 753642.3.1544_56.peg

133. Propranolol Glucuronide beta-glucuronidase (PROPL_GLC_GLCAASE)
   Water + Propranolol Glucuronide => D-glucuronate + Propranolol  (cytosol)
   Genes: 753642.3.1544_56.peg

134. Paroxetine Mii Glucuronide beta-glucuronidase (PRX_MII_GLC_GLCAASE)
   Water + Paroxetine Mii Glucuronide => D-glucuronate + proton + Paroxetine Mii  (cytosol)
   Genes: 753642.3.1544_56.peg

135. Paroxetine Mi Glucuronide beta-glucuronidase (PRX_MI_GLC_GLCAASE)
   Water + Paroxetine Mi Glucuronide => D-glucuronate + proton + Paroxetine Mi  (cytosol)
   Genes: 753642.3.1544_56.peg

136. pitavastatin-glucuronide beta-glucuronidase (PTVSTGLUC_GLCAASE)
   2 Water + pitavastatin-glucuronide => 2 D-glucuronate + 2 proton + pitavastatin  (cytosol)
   Genes: 753642.3.1544_56.peg

137. pravastatin glucuronide beta-glucuronidase (PVSGLUC_GLCAASE)
   Water + pravastatin glucuronide => D-glucuronate + pravastatin  (cytosol)
   Genes: 753642.3.1544_56.peg

138. Lactam N-Glucuronide Of R406 beta-glucuronidase (R406_GLC_GLCAASE)
   Water + Lactam N-Glucuronide Of R406 => D-glucuronate + proton + R406  (cytosol)
   Genes: 753642.3.1544_56.peg

139. Glucuronide R529 beta-glucuronidase (R529_GLC_GLCAASE)
   Water + Glucuronide R529 => D-glucuronate + proton + R529  (cytosol)
   Genes: 753642.3.1544_56.peg

140. Regorafenib-glucuronide beta-glucuronidase (REGFNB_GLC_GLCAASE)
   Water + regorafenib-N-ß-glucuronide => D-glucuronate + proton + Regorafenib  (cytosol)
   Genes: 753642.3.1544_56.peg

141. Repaglinide Acyl-Beta-D-Glucuronide beta-glucuronidase (REP_GLC_GLCAASE)
   Water + Repaglinide Acyl-Beta-D-Glucuronide => D-glucuronate + proton + Repaglinide  (cytosol)
   Genes: 753642.3.1544_56.peg

142. SKF 104557 Carbamyl Glucuronide beta-glucuronidase (RPN_104557_CB_GLC_GLCAASE)
   Water + SKF 104557 Carbamyl Glucuronide => Carbon dioxide + D-glucuronate + proton + SKF 104557 (N-Despropyl Ropinirole)  (cytosol)
   Genes: 753642.3.1544_56.peg

143. SKF 96990 Glucuronide beta-glucuronidase (RPN_96990_GLC_GLCAASE)
   Water + SKF 96990 Glucuronide => D-glucuronate + SKF 96990  (cytosol)
   Genes: 753642.3.1544_56.peg

144. SKF 89124 Glucuronide beta-glucuronidase (RPN_OH_GLC_GLCAASE)
   Water + SKF 89124 Glucuronide => D-glucuronate + Hydroxy Ropinirole  (cytosol)
   Genes: 753642.3.1544_56.peg

145. rosuvastatin-glucuronide beta-glucuronidase (RSVGLUC_GLCAASE)
   2 Water + rosuvastatin-glucuronide => 2 D-glucuronate + 2 proton + rosuvastatin  (cytosol)
   Genes: 753642.3.1544_56.peg

146. R-6-Hydroxywarfarin Glucuronate beta-glucuronidase (R_6OH_WARF_GLC_GLCAASE)
   R-6-Hydroxywarfarin Glucuronate + Water => R-6-Hydroxywarfarin + D-glucuronate + 2 proton  (cytosol)
   Genes: 753642.3.1544_56.peg

147. R-7-Hydroxy Warfarin Glucuronate beta-glucuronidase (R_7OH_WARF_GLC_GLCAASE)
   R-7-Hydroxy Warfarin Glucuronate + Water => R-7-Hydroxywarfarin + D-glucuronate + 2 proton  (cytosol)
   Genes: 753642.3.1544_56.peg

148. R-8-Hydroxywarfarin Glucuronate beta-glucuronidase (R_8OH_WARF_GLC_GLCAASE)
   R-8-Hydroxywarfarin Glucuronate + Water => R-8-Hydroxywarfarin + D-glucuronate + 2 proton  (cytosol)
   Genes: 753642.3.1544_56.peg

149. SCH 488128 beta-glucuronidase (SCH_488128_GLCAASE)
   Water + SCH 488128 => Ezetimibe + D-glucuronate  (cytosol)
   Genes: 753642.3.1544_56.peg

150. SCH 57871 Glucuronide beta-glucuronidase (SCH_57871_GLC_GLCAASE)
   Water + SCH 57871 Glucuronide => D-glucuronate + SCH 57871  (cytosol)
   Genes: 753642.3.1544_56.peg

151. Selenate reductase (2-demethylmenaquinone), periplasmatic (SELRdmqpp)
   2-Demethylmenaquinol 8 [cytosol] + selenate [periplasm] => 2-Demethylmenaquinone 8 [cytosol] + Water [periplasm] + selenite [periplasm]

152. Selenate reductase (Menaquinol), periplasmatic (SELRmqpp)
   Menaquinol 8 [cytosol] + selenate [periplasm] => Water [periplasm] + Menaquinone 8 [cytosol] + selenite [periplasm]

153. Nw 1689 Acyl Glucuronide beta-glucuronidase (SFND_1689_GLC_GLCAASE)
   Water + Nw 1689 Acyl Glucuronide => D-glucuronate + proton + Nw 1689 (N-Dealkylated Safinamide)  (cytosol)
   Genes: 753642.3.1544_56.peg

154. Sulfathiazole Glucuronide beta-glucuronidase (SFTZ_GLC_GLCAASE)
   Water + Sulfathiazole Glucuronide => D-glucuronate + Sulfathiazole  (cytosol)
   Genes: 753642.3.1544_56.peg

155. simvastatin-acyl-glucuronide beta-glucuronidase (SIMVGLUC_GLCAASE)
   Water + simvastatin-acyl-glucuronide => D-glucuronate + proton + simvastatin dihydroxy acid form  (cytosol)
   Genes: 753642.3.1544_56.peg

156. 2-Sulfamoylacetylphenol Glucuronide beta-glucuronidase (SMAP_GLC_GLCAASE)
   Water + 2-Sulfamoylacetylphenol Glucuronide => D-glucuronate + proton + 2-Sulfamoylacetylphenol  (cytosol)
   Genes: 753642.3.1544_56.peg

157. SN38 glucuronide beta-glucuronidase (SN38G_GLCAASE)
   Water + SN38 glucuronide => D-glucuronate + proton + SN-38  (cytosol)
   Genes: 753642.3.1544_56.peg

158. Sulfinpyrazone Glucuronide beta-glucuronidase (SPZ_GLC_GLCAASE)
   Water + Sulfinpyrazone Glucuronide => D-glucuronate + Sulfinpyrazone  (cytosol)
   Genes: 753642.3.1544_56.peg

159. Sulfinpyrazone Sulfone Glucuronide beta-glucuronidase (SPZ_SFN_GLC_GLCAASE)
   Water + Sulfinpyrazone Sulfone Glucuronide => D-glucuronate + Sulfinpyrazone Sulfone  (cytosol)
   Genes: 753642.3.1544_56.peg

160. Sitagliptin M3 (Ether Glucuronide Conjugate Of A Hydroxylated Derivative) beta-glucuronidase (STG_M3_GLCAASE)
   Water + Sitagliptin M3 (Ether Glucuronide Conjugate Of A Hydroxylated Derivative) => D-glucuronate + Sitagliptin  (cytosol)
   Genes: 753642.3.1544_56.peg

161. Sitagliptin M4 (N-Carbomyl Glucuronide Conjugate) beta-glucuronidase (STG_M4_GLCAASE)
   Water + proton + Sitagliptin M4 (N-Carbomyl Glucuronide Conjugate) => Carbon dioxide + D-glucuronate + Sitagliptin  (cytosol)
   Genes: 753642.3.1544_56.peg

162. S-4-Hydroxywarfarin Glucuronate beta-glucuronidase (S_4OH_WARF_GLC_GLCAASE)
   S-4-Hydroxywarfarin Glucuronate + Water => S-4-Hydroxywarfarin + D-glucuronate + 2 proton  (cytosol)
   Genes: 753642.3.1544_56.peg

163. S-6-Hydroxywarfarin Glucuronate beta-glucuronidase (S_6OH_WARF_GLC_GLCAASE)
   S-6-Hydroxywarfarin Glucuronate + Water => S-6-Hydroxywarfarin + D-glucuronate + 2 proton  (cytosol)
   Genes: 753642.3.1544_56.peg

164. N-(2-Methyl-3-Chlorophenyl)-Anthranilic Acid beta-glucuronidase (TAT_GLCAASE)
   Water + N-(2-Methyl-3-Chlorophenyl)-Anthranilic Acid => D-glucuronate + proton + Tolfenamic Acid  (cytosol)
   Genes: 753642.3.1544_56.peg

165. Troglitazone Glucuronide beta-glucuronidase (TGZ_GLC_GLCAASE)
   Water + Troglitazone Glucuronide => D-glucuronate + Troglitazone  (cytosol)
   Genes: 753642.3.1544_56.peg

166. NAD(P) transhydrogenase, periplasmatic (THD2pp), EC 1.6.1.1
   2 proton [periplasm] + Nicotinamide adenine dinucleotide - reduced [cytosol] + Nicotinamide adenine dinucleotide phosphate [cytosol] => 2 proton [cytosol] + Nicotinamide adenine dinucleotide [cytosol] + Nicotinamide adenine dinucleotide phosphate - reduced [cytosol]

167. N-(2-Hydroxymethyl-3-Chlorophenyl)-Anthranilic Acid beta-glucuronidase (TLF_A_M1_GLCAASE)
   Water + N-(2-Hydroxymethyl-3-Chlorophenyl)-Anthranilic Acid => D-glucuronate + proton + Tolfenamic Acid 2  (cytosol)
   Genes: 753642.3.1544_56.peg

168. N-(2-Hydroxymethyl-3-Chloro-4-Hydroxyphenyl)-Anthranilic Acid beta-glucuronidase (TLF_A_M2_GLCAASE)
   Water + N-(2-Hydroxymethyl-3-Chloro-4-Hydroxyphenyl)-Anthranilic Acid => D-glucuronate + proton + Tolfenamic Acid 2A  (cytosol)
   Genes: 753642.3.1544_56.peg

169. N-(2-Formyl-3-Chlorophenyl) Anthranilic Acid beta-glucuronidase (TLF_A_M3_GLCAASE)
   Water + N-(2-Formyl-3-Chlorophenyl) Anthranilic Acid => D-glucuronate + proton + Tolfenamic Acid 3  (cytosol)
   Genes: 753642.3.1544_56.peg

170. Tolfenamic Acid M4A beta-glucuronidase (TLF_A_M4A_GLCAASE)
   Water + Tolfenamic Acid M4A => D-glucuronate + proton + Tolfenamic Acid 1A  (cytosol)
   Genes: 753642.3.1544_56.peg

171. N-(2-Methyl-3- Chloro-4-Hydroxyphenyl)-Anthranilic Acid beta-glucuronidase (TLF_A_M4_GLCAASE)
   Water + N-(2-Methyl-3- Chloro-4-Hydroxyphenyl)-Anthranilic Acid => D-glucuronate + proton + Tolfenamic Acid 1A  (cytosol)
   Genes: 753642.3.1544_56.peg

172. Tolfenamic Acid M5A beta-glucuronidase (TLF_A_M5A_GLCAASE)
   Water + Tolfenamic Acid M5A => D-glucuronate + Tolfenamic Acid 1B  (cytosol)
   Genes: 753642.3.1544_56.peg

173. Tolfenamic Acid M5B beta-glucuronidase (TLF_A_M5B_GLCAASE)
   Water + Tolfenamic Acid M5B => D-glucuronate + N-(2-Methyl-3-Chloro-5-Hydroxyphenyl)-Anthranilic Acid  (cytosol)
   Genes: 753642.3.1544_56.peg

174. N-(2-Methyl-3-Chloro-5-Hydroxyphenyl)-Anthranilic Acid beta-glucuronidase (TLF_A_M5_GLCAASE)
   Water + N-(2-Methyl-3-Chloro-5-Hydroxyphenyl)-Anthranilic Acid => D-glucuronate + proton + Tolfenamic Acid 1B  (cytosol)
   Genes: 753642.3.1544_56.peg

175. N-(2-Carboxy-3-Chlorophenyl)-Anthranilic Acid beta-glucuronidase (TLF_A_M6_GLCAASE)
   Water + N-(2-Carboxy-3-Chlorophenyl)-Anthranilic Acid => D-glucuronate + proton + Tolfenamic Acid 4  (cytosol)
   Genes: 753642.3.1544_56.peg

176. N-(2-Methyl-3-Chloro-4-Metoxyphenyl)-Anthranilic Acid beta-glucuronidase (TLF_A_M9_GLCAASE)
   Water + N-(2-Methyl-3-Chloro-4-Metoxyphenyl)-Anthranilic Acid => D-glucuronate + proton + Tolfenamic Acid 1X  (cytosol)
   Genes: 753642.3.1544_56.peg

177. Telmisartan Glucuronide beta-glucuronidase (TLMS_GLC_GLCAASE)
   Water + Telmisartan Glucuronide => D-glucuronate + proton + Telmisartan  (cytosol)
   Genes: 753642.3.1544_56.peg

178. Tolcapone N-Acetyl Amino Glucuronide beta-glucuronidase (TOLCP_AC_GLC_GLCAASE)
   Water + Tolcapone N-Acetyl Amino Glucuronide => D-glucuronate + Tolcapone N-Acetyl Amino Metabolite  (cytosol)
   Genes: 753642.3.1544_56.peg

179. Tolcapone Amine Glucuronide beta-glucuronidase (TOLCP_AM_GLC_GLCAASE)
   Water + Tolcapone Amine Glucuronide => D-glucuronate + Tolcapone Amine Derivative  (cytosol)
   Genes: 753642.3.1544_56.peg

180. Tolcapone 3-Beta-D-Glucuronide beta-glucuronidase (TOLCP_GLC_GLCAASE)
   Water + Tolcapone 3-Beta-D-Glucuronide => D-glucuronate + Tolcapone  (cytosol)
   Genes: 753642.3.1544_56.peg

181. Tempol 1-O-Glucuronide And 4-O-Glucoside beta-glucuronidase (TPNO_1GLC_4G_GLCAASE)
   Water + Tempol 1-O-Glucuronide And 4-O-Glucoside => D-glucuronate + proton + Tempol 4-O-Glucoside  (cytosol)
   Genes: 753642.3.1544_56.peg

182. Tempol 4-O-Glucuronide beta-glucuronidase (TPNO_4GLC_GLCAASE)
   Water + Tempol 4-O-Glucuronide => D-glucuronate + proton + Tempol Hydroxylamine  (cytosol)
   Genes: 753642.3.1544_56.peg

183. thiomethyl-sulphoxide-acetaminophen-glucuronide beta-glucuronidase (TSACMGLUC_GLCAASE)
   Water + thiomethyl-sulphoxide-acetaminophen-glucuronide => D-glucuronate + thiomethyl-sulphoxide-conjugate-acetaminophen  (cytosol)
   Genes: 753642.3.1544_56.peg

184. Eltrombopag M3 (Glucuronide Conjugate) beta-glucuronidase (ELTR_M3_GLCAASE)
   2 S-Adenosyl-L-homocysteine + Eltrombopag M3 (Glucuronide Conjugate) + 4 proton + 2 Nicotinamide adenine dinucleotide - reduced => 2 S-Adenosyl-L-methionine + D-glucuronate + 2 Nicotinamide adenine dinucleotide + Sb-611855 (Intermediate Of M3)  (cytosol)
   Genes: 753642.3.1544_56.peg

185. glucuronide-conjugate of 3-methoxy-acetaminophen beta-glucuronidase (GLC3MEACP_GLCAASE)
   S-Adenosyl-L-methionine + glucuronide-conjugate of 3-methoxy-acetaminophen + Water => 3-methoxy-acetaminophen + S-Adenosyl-L-homocysteine + D-glucuronate + proton  (cytosol)
   Genes: 753642.3.1544_56.peg